pyrimidine ribonucleosides salvage III in an organism or community that the file does not name
Subsystem of Leptolyngbya_sp.O-77 (paromita98/RECONSTRUCTION-OF-GENOME-SCALE-METABOLIC-MODEL), a genome-scale metabolic model of an organism or community that the file does not name. It holds 5 reactions and 3 genes.

reaction | equation | compartment | EC | gene rule | PMID
rxn00717_c0: Cytosine aminohydrolase | H2O + H+ + Cytosine => NH3 + Uracil | cytosol | 3.5.4.1 | NZ_AP017367_1_2747115_2745928 | -
rxn00797_c0: Uridine ribohydrolase | H2O + Uridine <=> Uracil + D-Ribose | cytosol | 3.2.2.3 | NZ_AP017367_1_3448828_3447047 or NZ_AP017367_1_5054707_5053136 | -
rxn15118_c0: Uridine ribohydrolase | H2O + Uridine <=> Uracil + beta-D-Ribofuranose | cytosol | 3.2.2.3 | NZ_AP017367_1_3448828_3447047 or NZ_AP017367_1_5054707_5053136 | -
rxn01025_c0: 5-Methylcytosine aminohydrolase | H2O + H+ + 5-Methylcytosine => NH3 + Thymine | cytosol | 3.5.4.1 | NZ_AP017367_1_2747115_2745928 | -
rxn02090_c0: Creatinine iminohydrolase | H2O + H+ + Creatinine => NH3 + N-Methylhydantoin | cytosol | 3.5.4.21 | NZ_AP017367_1_2747115_2745928 | -